Drug metabolism in Homo sapiens (part 1 of 4)
Subsystem of blankName (QuantitativeBiology/ai-hackathon-humangem), a genome-scale metabolic model of Homo sapiens. It holds 572 reactions and 55 genes.

1. uptake of 1-OH-midazolam-glucuronide into hepatocytes (MAR12336)
   1'-OH-midazolam-glucuronide [extracellular] <=> 1'-OH-midazolam-glucuronide [cytosol]
   Evidence: PMID 17498391

2. 1HMDGLUCitr (MAR12883)
   1'-OH-midazolam-glucuronide [endoplasmic reticulum] <=> 1'-OH-midazolam-glucuronide [cytosol]

3. beta oxidation of 3-S-hydroxy-pravastatin-CoA to tatranor-CoA derivative in hepatocytes, mitochondria (MAR12371), EC 1.3.99.-, 4.2.1.17, 1.1.1.211, 2.3.1.16
   2 CoA + 2 FAD + 2 H2O + 2 NAD+ + 3'-S-hydroxy-pravastatin-CoA => 2 acetyl-CoA + 2 FADH2 + 2 H+ + 2 NADH + O2 + 3'-S-hydroxy-pravastatin-tetranor-CoA  (mitochondria)
   Genes: ACADVL or HADHA or HADHB
   Evidence: PMID 1680649

4. 3HPVSTETCOAitm (MAR12897)
   3'-S-hydroxy-pravastatin-tetranor-CoA [mitochondria] <=> 3'-S-hydroxy-pravastatin-tetranor-CoA [cytosol]

5. 3HPVSTETCOAitx (MAR12898)
   3'-S-hydroxy-pravastatin-tetranor-CoA [peroxisome] <=> 3'-S-hydroxy-pravastatin-tetranor-CoA [cytosol]

6. 3HPVSTEThc (MAR12992)
   H2O + 3'-S-hydroxy-pravastatin-tetranor-CoA => CoA + H+ + 3'-S-hydroxy-pravastatin-tetranor  (cytosol)

7. efflux of 3-S-hydroxy-pravastatin-tetranor into bile (MAR12373)
   ATP [cytosol] + H2O [cytosol] + 3'-S-hydroxy-pravastatin-tetranor [cytosol] => ADP [cytosol] + H+ [cytosol] + Pi [cytosol] + 3'-S-hydroxy-pravastatin-tetranor [extracellular]
   Genes: ABCC2 or ABCB11 or ABCG2
   Evidence: PMID 16714062, 17177112

8. exit of 3-S-hydroxy-pravastatin-tetranor into hepatic vein (MAR12374)
   3'-S-hydroxy-pravastatin-tetranor [cytosol] <=> 3'-S-hydroxy-pravastatin-tetranor [extracellular]
   Evidence: PMID 1680649, 11192473, 9804052, 16714062, 18563955

9. formation of 3-methoxy-acetaminophen in hepatocytes (MAR12386)
   SAM + 3-hydroxy-acetaminophen => H+ + SAH + 3-methoxy-acetaminophen  (cytosol)
   Evidence: PMID 6705983, 3936286, 12418493

10. sulphation of 3-methoxy-acetaminophen in hepatocytes (MAR12836)
   PAPS + SAH + 3-methoxy-acetaminophen => PAP + SAM + sulphate-conjugate-3-methoxy-acetaminophen  (cytosol)
   Evidence: PMID 1026559, 11215692

11. PAPitr (MAR13006)
   PAP [endoplasmic reticulum] <=> PAP [cytosol]

12. efflux of sulphate-conjugate-3-methoxy-acetaminophen into hepatic vein (MAR12837)
   ATP [cytosol] + H2O [cytosol] + sulphate-conjugate-3-methoxy-acetaminophen [cytosol] => ADP [cytosol] + H+ [cytosol] + Pi [cytosol] + sulphate-conjugate-3-methoxy-acetaminophen [extracellular]
   Evidence: PMID 1026559, 11215692

13. 3MEACMPitr (MAR12901)
   3-methoxy-acetaminophen [cytosol] <=> 3-methoxy-acetaminophen [endoplasmic reticulum]

14. glucuronidation of 3-methoxy-acetaminophen in hepatocytes (MAR12728), EC 2.4.1.17
   SAH + UDP-glucuronate + 3-methoxy-acetaminophen => SAM + UDP + glucuronide-conjugate of 3-methoxy-acetaminophen  (endoplasmic reticulum)
   Genes: UGT1A6 or UGT1A9 or UGT1A1
   Evidence: PMID 1026559, 11215692

15. GLC3MEACPitr (MAR12952)
   glucuronide-conjugate of 3-methoxy-acetaminophen [cytosol] <=> glucuronide-conjugate of 3-methoxy-acetaminophen [endoplasmic reticulum]

16. efflux of 3-OH-acetaminophen into hepatic vein (MAR12388)
   ATP [cytosol] + H2O [cytosol] + 3-hydroxy-acetaminophen [cytosol] => ADP [cytosol] + H+ [cytosol] + Pi [cytosol] + 3-hydroxy-acetaminophen [extracellular]
   Evidence: PMID 1026559, 11215692

17. oxidation of 3-alpha-iso-pravastatin to 5,6-epoxy-3-alpha-iso-pravastatin in hepatocytes (MAR12409), EC 1.14.13.-
   H+ + NADPH + O2 + 3-alpha-iso-pravastatin => H2O + NADP+ + 5,6-epoxy-3-alpha-iso-pravastatin  (endoplasmic reticulum)
   Genes: CYP3A4
   Evidence: PMID 9929499, 1680649, 9804052, 11192474

18. 56EPPVSitr (MAR12909)
   5,6-epoxy-3-alpha-iso-pravastatin [endoplasmic reticulum] <=> 5,6-epoxy-3-alpha-iso-pravastatin [cytosol]

19. efflux of 5,6-epoxy-3-alpha-iso-pravastatin into bile (MAR12410)
   ATP [cytosol] + H2O [cytosol] + 5,6-epoxy-3-alpha-iso-pravastatin [cytosol] => ADP [cytosol] + H+ [cytosol] + Pi [cytosol] + 5,6-epoxy-3-alpha-iso-pravastatin [extracellular]
   Genes: ABCC2 or ABCB11 or ABCG2
   Evidence: PMID 16714062, 17177112

20. exit of 5,6-epoxy-3-alpha-iso-pravastatin into hepatic vein (MAR12411)
   5,6-epoxy-3-alpha-iso-pravastatin [cytosol] <=> 5,6-epoxy-3-alpha-iso-pravastatin [extracellular]
   Evidence: PMID 1680649, 11192473, 9804052, 16714062, 18563955

21. exit of 5-hydroxy-fluvastatin-glucuronide into hepatic vein for excretion in urine (MAR12413)
   5-hydroxy-fluvastatin-glucuronide [cytosol] <=> 5-hydroxy-fluvastatin-glucuronide [extracellular]
   Evidence: PMID 8104114, 11368292

22. conversion of 6-beta-carboxy simvastatin lactone to acid form (MAR12425), EC 3.1.1.2
   H2O + 6'-beta-carboxy-simvastatin-lactone form => H+ + 6'-beta-carboxy-simvastatin-acid form  (cytosol)
   Genes: PON3
   Evidence: PMID 1976071, 9321523

23. efflux of 6-beta-carboxy-simvastatin-acid form into bile (MAR12426)
   ATP [cytosol] + H2O [cytosol] + 6'-beta-carboxy-simvastatin-acid form [cytosol] => ADP [cytosol] + H+ [cytosol] + Pi [cytosol] + 6'-beta-carboxy-simvastatin-acid form [extracellular]
   Evidence: PMID 19482594, 16321621, 15497697
   Note: ISBN:9780071769396

24. uptake of 6-beta-hydroxy-lovastatin by hepatocytes (MAR12433)
   6'-beta-hydroxy-lovastatin lactone form [extracellular] <=> 6'-beta-hydroxy-lovastatin lactone form [cytosol]
   Evidence: PMID 16714062, 19785645

25. conversion of lactone form of 6-beta-hydroxy-lovastatin to acid form (MAR12432), EC 3.1.1.2
   H2O + 6'-beta-hydroxy-lovastatin lactone form => H+ + 6'-beta-hydroxy-lovastatin-acid form  (cytosol)
   Genes: PON3
   Evidence: PMID 7905377

26. acid catalyzed rearrangement of 6-beta-hydroxy-lovastatin-acid form (MAR12753)
   6'-beta-hydroxy-lovastatin-acid form => 3'-hydroxy-iso-delta-4',5'-hydroxy acid form of lovastatin  (cytosol)
   Evidence: PMID 7905377

27. release of 3-hydroxy-iso-delta-4,5-hydroxy acid form of lovastatin into bile (MAR12754)
   ATP [cytosol] + H2O [cytosol] + 3'-hydroxy-iso-delta-4',5'-hydroxy acid form of lovastatin [cytosol] => ADP [cytosol] + H+ [cytosol] + Pi [cytosol] + 3'-hydroxy-iso-delta-4',5'-hydroxy acid form of lovastatin [extracellular]
   Genes: ABCB1

28. 6HLVSTACIDitr (MAR12916)
   6'-beta-hydroxy-lovastatin-acid form [endoplasmic reticulum] <=> 6'-beta-hydroxy-lovastatin-acid form [cytosol]

29. 6HLVSTitr (MAR12915)
   6'-beta-hydroxy-lovastatin lactone form [endoplasmic reticulum] <=> 6'-beta-hydroxy-lovastatin lactone form [cytosol]

30. conversion of 6-beta-hydroxy-methyl simvastatin lactone to acid form (MAR12434), EC 3.1.1.2
   H2O + 6'-beta-hydroxy-methyl-simvastatin-lactone form => H+ + 6'-beta-hydroxy-methyl-simvastatin-acid form  (cytosol)
   Genes: PON3
   Evidence: PMID 1976071, 9321523

31. efflux of 6-beta-hydroxy-methyl-simvastatin-acid into bile (MAR12435)
   ATP [cytosol] + H2O [cytosol] + 6'-beta-hydroxy-methyl-simvastatin-acid form [cytosol] => ADP [cytosol] + H+ [cytosol] + Pi [cytosol] + 6'-beta-hydroxy-methyl-simvastatin-acid form [extracellular]
   Evidence: PMID 19482594, 16321621, 15497697
   Note: ISBN:9780071769396

32. uptake of 6-exomethylene-lovastatin by hepatocytes (MAR12442)
   6'-exomethylene-lovastatin lactone form [extracellular] <=> 6'-exomethylene-lovastatin lactone form [cytosol]
   Evidence: PMID 16714062, 19785645

33. conversion of lactone form of 6-exomethylene-lovastatin to acid form (MAR12440), EC 3.1.1.2
   H2O + 6'-exomethylene-lovastatin lactone form => H+ + 6'-exomethylene-lovastatin-acid form  (cytosol)
   Genes: PON3
   Evidence: PMID 9929499, 15772423, 1929403

34. release of 6-exomethylene-lovastatin-acid form into bile (MAR12441)
   ATP [cytosol] + H2O [cytosol] + 6'-exomethylene-lovastatin-acid form [cytosol] => ADP [cytosol] + H+ [cytosol] + Pi [cytosol] + 6'-exomethylene-lovastatin-acid form [extracellular]
   Genes: ABCB1

35. 6MELVACIDitr (MAR12919)
   6'-exomethylene-lovastatin-acid form [endoplasmic reticulum] <=> 6'-exomethylene-lovastatin-acid form [cytosol]

36. 6MELVSTitr (MAR12920)
   6'-exomethylene-lovastatin lactone form [endoplasmic reticulum] <=> 6'-exomethylene-lovastatin lactone form [cytosol]

37. exit of 6-hydroxy-fluvastatin-glucuronide into hepatic vein for excretion in urine (MAR12445)
   6-hydroxy-fluvastatin-glucuronide [cytosol] <=> 6-hydroxy-fluvastatin-glucuronide [extracellular]
   Evidence: PMID 8104114, 11368292

38. efflux of 6-hydroxy-fluvastatin into bile for excretion into faeces (MAR12447)
   ATP [cytosol] + H2O [cytosol] + 6-hydroxy-fluvastatin [cytosol] => ADP [cytosol] + H+ [cytosol] + Pi [cytosol] + 6-hydroxy-fluvastatin [extracellular]
   Evidence: PMID 16046661, 16026004, 11368292
   Note: ISBN:9780071769396

39. oxidation of 3-alpha-iso-pravastatin to 7-hydroxy-3-alpha-iso-pravastatin in hepatocytes (MAR12457), EC 1.14.13.-
   H+ + NADPH + O2 + 3-alpha-iso-pravastatin => H2O + NADP+ + 7-hydroxy-3-alpha-iso-pravastatin  (endoplasmic reticulum)
   Genes: CYP3A4
   Evidence: PMID 9929499, 1680649, 9804052, 11192474

40. 7HPVSitr (MAR12925)
   7-hydroxy-3-alpha-iso-pravastatin [endoplasmic reticulum] <=> 7-hydroxy-3-alpha-iso-pravastatin [cytosol]

41. efflux of 7-hydroxy-3-alpha-iso-pravastatin into bile (MAR12458)
   ATP [cytosol] + H2O [cytosol] + 7-hydroxy-3-alpha-iso-pravastatin [cytosol] => ADP [cytosol] + H+ [cytosol] + Pi [cytosol] + 7-hydroxy-3-alpha-iso-pravastatin [extracellular]
   Genes: ABCC2 or ABCB11 or ABCG2
   Evidence: PMID 16714062, 17177112

42. exit of 7-hydroxy-3-alpha-iso-pravastatin into hepatic vein (MAR12459)
   7-hydroxy-3-alpha-iso-pravastatin [cytosol] <=> 7-hydroxy-3-alpha-iso-pravastatin [extracellular]
   Evidence: PMID 1680649, 11192473, 9804052, 16714062, 18563955

43. uptake of allopurinol by the enterocytes (MAR12460)
   H+ [extracellular] + allopurinol [extracellular] => H+ [cytosol] + allopurinol [cytosol]
   Genes: SLC28A3
   Evidence: PMID 17655371

44. oxidation of allopurinol to oxypurinol in hepatocytes (MAR12472), EC 1.17.3.2, 1.2.3.1
   H2O + O2 + allopurinol => H2O2 + oxypurinol  (cytosol)
   Genes: AOX1 or XDH
   Evidence: PMID 17655371

45. conjugation of oxypurinol to oxypurinol-1-riboside (MAR12802)
   oxypurinol + udp-ribose => H+ + UDP + oxypurinol-1-riboside  (cytosol)
   Evidence: PMID 17655371
   Note: ISBN:9780748760114

46. release of oxypurinol-1-riboside into hepatic vein (MAR12804)
   oxypurinol-1-riboside [cytosol] <=> oxypurinol-1-riboside [extracellular]
   Evidence: PMID 17655371

47. conjugation of oxypurinol to oxypurinol-7-riboside (MAR12803)
   oxypurinol + udp-ribose => H+ + UDP + oxypurinol-7-riboside  (cytosol)
   Evidence: PMID 17655371
   Note: ISBN:9780748760114

48. release of oxypurinol-7-riboside into hepatic vein (MAR12805)
   oxypurinol-7-riboside [cytosol] <=> oxypurinol-7-riboside [extracellular]
   Evidence: PMID 17655371

49. uptake of oxypurinol by hepatocytes (MAR12806)
   oxypurinol [extracellular] <=> oxypurinol [cytosol]
   Genes: SLC22A7
   Evidence: PMID 17655371

50. release of oxypurinol into portal blood (MAR12807)
   H+ [cytosol] + oxypurinol [cytosol] <=> H+ [extracellular] + oxypurinol [extracellular]
   Evidence: PMID 17655371

51. uptake of allopurinol by the hepatocytes (MAR12473)
   allopurinol [extracellular] <=> allopurinol [cytosol]
   Genes: SLC22A7
   Evidence: PMID 17655371

52. uptake of allopurinol by the enterocytes (MAR12471)
   Na+ [extracellular] + allopurinol [extracellular] => Na+ [cytosol] + allopurinol [cytosol]
   Genes: SLC28A2 or SLC28A1 or SLC28A3
   Evidence: PMID 14625347, 17722647

53. efflux of AM1Ac-cyclosporine into hepatic vein (MAR12480)
   AM1Ac (cyclosporine) [cytosol] <=> AM1Ac (cyclosporine) [extracellular]
   Evidence: PMID 1788988, 8361996, 8595701, 3276417
   Note: https://link.springer.com/chapter/10.1007/978-1-4419-0840-7_2

54. efflux of AM1c-glucuronide into bile (MAR12496)
   ATP [cytosol] + H2O [cytosol] + AM1c-glucuronide (cyclosporine) [cytosol] => ADP [cytosol] + H+ [cytosol] + Pi [cytosol] + AM1c-glucuronide (cyclosporine) [extracellular]
   Evidence: PMID 8361996, 8595701, 3276417, 1788988
   Note: https://link.springer.com/chapter/10.1007/978-1-4419-0840-7_2

55. release of S-carboxy ibuprofen glucuronide into hepatic vein (MAR12526)
   S-carboxy ibuprofen glucuronide [cytosol] <=> S-carboxy ibuprofen glucuronide [extracellular]
   Evidence: PMID 9515184

56. de-lactonization of cerivastatin-M31 to cerivastatin-M23 in hepatocytes (MAR12561)
   H+ + H2O + SAH + cerivastatin-M31 => SAM + cerivastatin-M23  (cytosol)
   Evidence: PMID 9172950, 11950779, 15801541

57. efflux of cerivastatin-M23 into bile (MAR12545)
   ATP [cytosol] + H2O [cytosol] + cerivastatin-M23 [cytosol] => ADP [cytosol] + H+ [cytosol] + Pi [cytosol] + cerivastatin-M23 [extracellular]
   Genes: ABCG2
   Note: https://link.springer.com/chapter/10.1007/978-1-4419-0840-7_2

58. exit of cerivastatin-M23 into hepatic vein (MAR12546)
   cerivastatin-M23 [cytosol] <=> cerivastatin-M23 [extracellular]
   Evidence: PMID 10976657

59. exit of deoxy-fluvastatin-dinor into hepatic vein for excretion in urine (MAR12563)
   deoxy-fluvastatin-dinor [cytosol] <=> deoxy-fluvastatin-dinor [extracellular]
   Evidence: PMID 8104114, 11368292

60. efflux of N-desisopropyl-fluvastatin into bile for excretion into faeces (MAR12565)
   ATP [cytosol] + H2O [cytosol] + N-desisopropyl-fluvastatin [cytosol] => ADP [cytosol] + H+ [cytosol] + Pi [cytosol] + N-desisopropyl-fluvastatin [extracellular]
   Evidence: PMID 16046661, 16026004, 11368292
   Note: ISBN:9780071769396

61. efflux of 31-O-Desmethyl,19-Hydroxy,37, 39-Epoxy-tacrolimus into bile (MAR12573)
   ATP [cytosol] + H2O [cytosol] + 31-O-Desmethyl,19-Hydroxy,37, 39-Epoxy-tacrolimus [cytosol] => ADP [cytosol] + H+ [cytosol] + Pi [cytosol] + 31-O-Desmethyl,19-Hydroxy,37, 39-Epoxy-tacrolimus [extracellular]
   Evidence: PMID 10348790, 17965516, 12190331, 7534100

62. exit of 31-O-Desmethyl,19-Hydroxy,37, 39-Epoxy-tacrolimus into hepatic vein (MAR12574)
   31-O-Desmethyl,19-Hydroxy,37, 39-Epoxy-tacrolimus [cytosol] => 31-O-Desmethyl,19-Hydroxy,37, 39-Epoxy-tacrolimus [extracellular]
   Evidence: PMID 10348790, 17965516, 12190331, 7534100

63. exit of des-isopropyl-dihydro-fluvastatin-tetranor-glucuronide into hepatic vein for excretion in urine (MAR12722)
   des-isopropyl-dihydro-fluvastatin-tetranor-glucuronide [cytosol] <=> des-isopropyl-dihydro-fluvastatin-tetranor-glucuronide [extracellular]
   Evidence: PMID 8104114, 11368292

64. exit of des-isopropyl-dihydro-fluvastatin-tetranor into hepatic vein for excretion in urine (MAR12723)
   des-isopropyl-dihydro-fluvastatin-tetranor [cytosol] <=> des-isopropyl-dihydro-fluvastatin-tetranor [extracellular]
   Evidence: PMID 8104114, 11368292

65. efflux of glucuronide-conjugate of 3-methoxy-acetaminophen into hepatic vein (MAR12729)
   ATP [cytosol] + H2O [cytosol] + glucuronide-conjugate of 3-methoxy-acetaminophen [cytosol] => ADP [cytosol] + H+ [cytosol] + Pi [cytosol] + glucuronide-conjugate of 3-methoxy-acetaminophen [extracellular]
   Evidence: PMID 1026559, 11215692

66. efflux of glucuronide-thiomethyl-acetaminophen conjugate into hepatic vein (MAR12733)
   ATP [cytosol] + H2O [cytosol] + glucuronide-thiomethyl-acetaminophen conjugate [cytosol] => ADP [cytosol] + H+ [cytosol] + Pi [cytosol] + glucuronide-thiomethyl-acetaminophen conjugate [extracellular]
   Evidence: PMID 1026559, 11215692

67. uptake of ibuprofen-R into hepatocytes (MAR12742)
   urate [cytosol] + ibuprofen-R [extracellular] <=> urate [extracellular] + ibuprofen-R [cytosol]
   Evidence: PMID 9918568, 21389119, 10462545, 18309312, 12883891

68. uptake of ibuprofen-S into hepatocytes (MAR12751)
   urate [cytosol] + ibuprofen-S [extracellular] <=> urate [extracellular] + ibuprofen-S [cytosol]
   Evidence: PMID 9918568, 21389119, 10462545, 18309312, 12883891

69. biliary excretion of ibuprofen from hepatocytes (MAR12750)
   ATP [cytosol] + H2O [cytosol] + ibuprofen-S [cytosol] => ADP [cytosol] + H+ [cytosol] + Pi [cytosol] + ibuprofen-S [extracellular]
   Evidence: PMID 20032540

70. passive diffusion of ibuprofen_S (MAR12752)
   ibuprofen-S [extracellular] <=> ibuprofen-S [cytosol]
   Evidence: PMID 20726987

71. IBUP_Sitr (MAR12956)
   ibuprofen-S [cytosol] <=> ibuprofen-S [endoplasmic reticulum]

72. glucuronidation of ibuprofen in hepatocytes (MAR12736), EC 2.4.1.17
   UDP-glucuronate + ibuprofen-S => UDP + ibuprofen acyl glucuronide  (endoplasmic reticulum)
   Genes: UGT2B7 or UGT1A9 or UGT1A3
   Evidence: PMID 21862693, 11154740, 10836148, 20926620

73. IBUPGLUCitr (MAR12957)
   ibuprofen acyl glucuronide [endoplasmic reticulum] <=> ibuprofen acyl glucuronide [cytosol]

74. uptake of ibuprofen acyl glucuronide into hepatocytes (MAR12734)
   ibuprofen acyl glucuronide [extracellular] <=> ibuprofen acyl glucuronide [cytosol]

75. release of iboprofen acyl glucuronides into the portal blood (MAR12735)
   ATP [cytosol] + H2O [cytosol] + ibuprofen acyl glucuronide [cytosol] => ADP [cytosol] + H+ [cytosol] + Pi [cytosol] + ibuprofen acyl glucuronide [extracellular]
   Evidence: PMID 19889793

76. oxidation of S-ibuprofen to 1-hydroxy ibuprofen (MAR12746), EC 1.14.13.-
   H+ + NADPH + O2 + ibuprofen-S => H2O + NADP+ + 1-hydroxy S-ibuprofen  (endoplasmic reticulum)
   Genes: CYP2C9
   Evidence: PMID 12296989

77. glucuronidation of 1-hydroxy ibuprofen (MAR12333), EC 2.4.1.17
   UDP-glucuronate + 1-hydroxy S-ibuprofen => UDP + 1-hydroxy S-ibuprofen-glucuronide  (endoplasmic reticulum)
   Genes: UGT2B7 or UGT1A9 or UGT1A3
   Evidence: PMID 9515184

78. 1HIBUPGLUitr (MAR12882)
   1-hydroxy S-ibuprofen-glucuronide [endoplasmic reticulum] <=> 1-hydroxy S-ibuprofen-glucuronide [cytosol]

79. release of 1-hydroxy S-ibuprofen-glucuronide into hepatic vein (MAR12332)
   1-hydroxy S-ibuprofen-glucuronide [cytosol] <=> 1-hydroxy S-ibuprofen-glucuronide [extracellular]
   Evidence: PMID 9515184

80. 1HIBUP_Sitr (MAR12881)
   1-hydroxy S-ibuprofen [endoplasmic reticulum] <=> 1-hydroxy S-ibuprofen [cytosol]

81. release of 1-hydroxy-ibuprofen into hepatic vein (MAR12334)
   1-hydroxy S-ibuprofen [cytosol] <=> 1-hydroxy S-ibuprofen [extracellular]
   Evidence: PMID 9515184

82. oxidation of S-ibuprofen to 2-hydroxy-ibuprofen in heaptocytes (MAR12747), EC 1.14.13.-, 1.14.14.1
   H+ + NADPH + O2 + ibuprofen-S => H2O + NADP+ + 2-hydroxy-S-ibuprofen  (endoplasmic reticulum)
   Genes: CYP2C9 or CYP2C8 or CYP3A4 or CYP2C19
   Evidence: PMID 9296349, 12296989, 18787056

83. glucuronidation of S-2-hydroxy ibuprofen (MAR12355), EC 2.4.1.17
   UDP-glucuronate + 2-hydroxy-S-ibuprofen => UDP + 2-hydroxy S-ibuprofen-glucuronide  (endoplasmic reticulum)
   Genes: UGT2B7 or UGT1A9 or UGT1A3
   Evidence: PMID 9515184

84. 2HIBUPGLUC_Sitr (MAR12888)
   2-hydroxy S-ibuprofen-glucuronide [endoplasmic reticulum] <=> 2-hydroxy S-ibuprofen-glucuronide [cytosol]

85. release of 2-hydroxy S-ibuprofen-glucuronide into hepatic vein (MAR12353)
   2-hydroxy S-ibuprofen-glucuronide [cytosol] <=> 2-hydroxy S-ibuprofen-glucuronide [extracellular]
   Evidence: PMID 9515184

86. 2HIBUP_Sitr (MAR12887)
   2-hydroxy-S-ibuprofen [endoplasmic reticulum] <=> 2-hydroxy-S-ibuprofen [cytosol]

87. release of S-2-hydroxy-ibuprofen into hepatic vein (MAR12356)
   2-hydroxy-S-ibuprofen [cytosol] <=> 2-hydroxy-S-ibuprofen [extracellular]
   Evidence: PMID 9515184

88. oxidation of S-ibuprofen to 3-hydroxy-ibuprofen in heaptocytes (MAR12748), EC 1.14.13.-, 1.14.14.1
   H+ + NADPH + O2 + ibuprofen-S => H2O + NADP+ + 3-hydroxy S-ibuprofen  (endoplasmic reticulum)
   Genes: CYP2C9 or CYP2C8 or CYP3A4 or CYP2C19
   Evidence: PMID 9296349, 18787056

89. glucuronidation of S-3-hydroxy ibuprofen (MAR12367), EC 2.4.1.17
   UDP-glucuronate + 3-hydroxy S-ibuprofen => UDP + 3-hydroxy S-ibuprofen-glucuronide  (endoplasmic reticulum)
   Genes: UGT2B7 or UGT1A9 or UGT1A3
   Evidence: PMID 9515184

90. 3HIBUPGLUC_Sitr (MAR12892)
   3-hydroxy S-ibuprofen-glucuronide [endoplasmic reticulum] <=> 3-hydroxy S-ibuprofen-glucuronide [cytosol]

91. release of 3-hydroxy S-ibuprofen-glucuronide into hepatic vein (MAR12365)
   3-hydroxy S-ibuprofen-glucuronide [cytosol] <=> 3-hydroxy S-ibuprofen-glucuronide [extracellular]
   Evidence: PMID 9515184

92. 3HIBUP_Sitr (MAR13022)
   3-hydroxy S-ibuprofen [endoplasmic reticulum] <=> 3-hydroxy S-ibuprofen [cytosol]

93. release of S-3-hydroxy-ibuprofen into hepatic vein (MAR12368)
   3-hydroxy S-ibuprofen [cytosol] <=> 3-hydroxy S-ibuprofen [extracellular]
   Evidence: PMID 9515184

94. oxidation of S-3-hydroxy ibuprofen to S-carboxy ibuprofen (MAR12749), EC 1.14.13.-
   O2 + 3-hydroxy S-ibuprofen => H+ + H2O + S-carboxy ibuprofen  (cytosol)
   Genes: CYP2C9
   Evidence: PMID 9515184, 12296989, 9296349

95. release of S-carboxy ibuprofen into hepatic vein (MAR12529)
   S-carboxy ibuprofen [cytosol] <=> S-carboxy ibuprofen [extracellular]
   Evidence: PMID 9515184

96. CARIBUP_Sitr (MAR12936)
   S-carboxy ibuprofen [cytosol] <=> S-carboxy ibuprofen [endoplasmic reticulum]

97. glucuronidation of S-carboxy ibuprofen (MAR12528), EC 2.4.1.17
   UDP-glucuronate + S-carboxy ibuprofen => UDP + S-carboxy ibuprofen glucuronide  (endoplasmic reticulum)
   Genes: UGT2B7 or UGT1A9 or UGT1A3
   Evidence: PMID 9515184

98. CARIBUPGLU_Sitr (MAR12937)
   S-carboxy ibuprofen glucuronide [cytosol] <=> S-carboxy ibuprofen glucuronide [endoplasmic reticulum]

99. thioesterification of ibuprofen_R in hepatocytes (MAR12737), EC 6.2.1.3
   ATP + CoA + ibuprofen-R => AMP + PPi + ibuprofen-CoA-R form  (cytosol)
   Genes: ACSL1
   Evidence: PMID 10725307, 1859831, 8381432, 18988084

100. chiral conversion of R to S form of iburpofen in hepatocytes (MAR12741), EC 5.1.99.4
   ibuprofen-CoA-R form <=> ibuprofen-CoA-S form  (cytosol)
   Genes: AMACR
   Evidence: PMID 8381432, 19949916

101. hydrolysis of ibuprofen-CoA in hepatocytes (MAR12744), EC 3.1.2.2, 3.1.2.27, 3.1.2.-
   H2O + ibuprofen-CoA-S form => CoA + H+ + ibuprofen-S  (cytosol)
   Genes: ACOT8 or ACOT2 or ACOT11 or ACOT4
   Evidence: PMID 9299485

102. taurine conjugation of S-ibuprofen (MAR12745)
   taurine + ibuprofen-CoA-S form => CoA + H+ + taurine conjugate of S-ibuprofen  (cytosol)

103. release of taurine conjugate of S-ibuprofen into hepatic vein (MAR12853)
   taurine conjugate of S-ibuprofen [cytosol] <=> taurine conjugate of S-ibuprofen [extracellular]
   Evidence: PMID 9515184

104. passive diffusion of ibuprofen_R (MAR12743)
   ibuprofen-R [extracellular] <=> ibuprofen-R [cytosol]
   Evidence: PMID 20726987

105. IBUP_Ritr (MAR12955)
   ibuprofen-R [cytosol] <=> ibuprofen-R [endoplasmic reticulum]

106. oxidation of R-ibuprofen to 2-hydroxy-ibuprofen in heaptocytes (MAR12738), EC 1.14.13.-, 1.14.14.1
   H+ + NADPH + O2 + ibuprofen-R => H2O + NADP+ + 2-hydroxy-R-ibuprofen  (endoplasmic reticulum)
   Genes: CYP2C9 or CYP2C8 or CYP3A4 or CYP2C19
   Evidence: PMID 9296349, 18787056

107. 2HIBUP_Ritr (MAR12886)
   2-hydroxy-R-ibuprofen [endoplasmic reticulum] <=> 2-hydroxy-R-ibuprofen [cytosol]

108. release of R-2-hydroxy-ibuprofen into hepatic vein (MAR12354)
   2-hydroxy-R-ibuprofen [cytosol] <=> 2-hydroxy-R-ibuprofen [extracellular]
   Evidence: PMID 9515184

109. oxidation of R-ibuprofen to 3-hydroxy-ibuprofen in heaptocytes (MAR12739), EC 1.14.13.-, 1.14.14.1
   H+ + NADPH + O2 + ibuprofen-R => H2O + NADP+ + 3-hydroxy R-ibuprofen  (endoplasmic reticulum)
   Genes: CYP2C9 or CYP2C8 or CYP3A4 or CYP2C19
   Evidence: PMID 9296349, 18787056

110. 3HIBUP_Ritr (MAR12891)
   3-hydroxy R-ibuprofen [endoplasmic reticulum] <=> 3-hydroxy R-ibuprofen [cytosol]

111. release of R-3-hydroxy-ibuprofen into hepatic vein (MAR12366)
   3-hydroxy R-ibuprofen [cytosol] <=> 3-hydroxy R-ibuprofen [extracellular]
   Evidence: PMID 9515184

112. oxidation of R-3-hydroxy ibuprofen to R-carboxy ibuprofen (MAR12740), EC 1.14.13.-
   O2 + 3-hydroxy R-ibuprofen => H+ + H2O + R-carboxy ibuprofen  (cytosol)
   Genes: CYP2C9
   Evidence: PMID 9515184, 12296989, 9296349

113. release of R-carboxy ibuprofen into hepatic vein (MAR12527)
   R-carboxy ibuprofen [cytosol] <=> R-carboxy ibuprofen [extracellular]
   Evidence: PMID 9515184

114. uptake of Losartan-E3174 into hepatocytes via diffusion (MAR12755)
   Losartan-E3174/ losartan-M6 [extracellular] <=> Losartan-E3174/ losartan-M6 [cytosol]
   Evidence: PMID 16029066

115. uptake of Losartan-E3174 into hepatocytes (MAR12757)
   chloride [cytosol] + Losartan-E3174/ losartan-M6 [extracellular] <=> chloride [extracellular] + Losartan-E3174/ losartan-M6 [cytosol]
   Evidence: PMID 12024214

116. uptake of Losartan-N2-glucuronide / Losartan-M7 into hepatocytes (MAR12771)
   chloride [cytosol] + Losartan-N2-glucuronide / Losartan-M7 [extracellular] <=> chloride [extracellular] + Losartan-N2-glucuronide / Losartan-M7 [cytosol]
   Evidence: PMID 12024214

117. uptake of losartan via antiport into enterocytes (MAR12772)
   chloride [cytosol] + Losartan [extracellular] <=> chloride [extracellular] + Losartan [cytosol]
   Evidence: PMID 12024214

118. efflux of Torasemide-M1 into hepatic vein (MAR12859)
   chloride [extracellular] + Torasemide-M1 [cytosol] <=> chloride [cytosol] + Torasemide-M1 [extracellular]
   Evidence: PMID 9474471
   Note: https://link.springer.com/chapter/10.1007/978-1-4419-0840-7_2

119. efflux of Torasemide-M3 into hepatic vein (MAR12861)
   chloride [extracellular] + Torasemide-M3 [cytosol] <=> chloride [cytosol] + Torasemide-M3 [extracellular]
   Evidence: PMID 9474471
   Note: https://link.springer.com/chapter/10.1007/978-1-4419-0840-7_2

120. efflux of Torasemide-M5 into hepatic vein (MAR12863)
   chloride [extracellular] + Torasemide-M5 [cytosol] <=> chloride [cytosol] + Torasemide-M5 [extracellular]
   Evidence: PMID 9474471
   Note: https://link.springer.com/chapter/10.1007/978-1-4419-0840-7_2

121. efflux of Torasemide into hepatic vein (MAR12866)
   chloride [extracellular] + Torasemide [cytosol] <=> chloride [cytosol] + Torasemide [extracellular]
   Evidence: PMID 9474471
   Note: https://link.springer.com/chapter/10.1007/978-1-4419-0840-7_2

122. uptake of torasemide into enterocytes via antiport (MAR12865)
   HCO3- [cytosol] + Torasemide [extracellular] <=> HCO3- [extracellular] + Torasemide [cytosol]
   Note: https://link.springer.com/chapter/10.1007/978-1-4419-0840-7_2

123. uptake of 2-hydroxy-atorvastatin-acid into hepatocytes (MAR12346)
   HCO3- [cytosol] + 2-hydroxy-atorvastatin-acid / ortho-hydroxy-atorvastatin acid [extracellular] <=> HCO3- [extracellular] + 2-hydroxy-atorvastatin-acid / ortho-hydroxy-atorvastatin acid [cytosol]
   Genes: SLCO1B1 or SLCO2B1
   Note: https://link.springer.com/chapter/10.1007/978-1-4419-0840-7_2

124. uptake of 2-hydroxy-atorvastatin-lactone into hepatocytes (MAR12352)
   HCO3- [cytosol] + 2-hydroxy-atorvastatin-lactone / ortho-hydroxy-atorvastatin lactone [extracellular] <=> HCO3- [extracellular] + 2-hydroxy-atorvastatin-lactone / ortho-hydroxy-atorvastatin lactone [cytosol]
   Genes: SLCO1B1 or SLCO2B1
   Note: https://link.springer.com/chapter/10.1007/978-1-4419-0840-7_2

125. uptake of 3-alpha-5-beta-dihydroxy pravastatin by hepatocytes (MAR12362)
   HCO3- [cytosol] + 3'-alpha,5'beta-dihydroxy-pravastatin / 3'-alpha5'beta6'beta-trihydroxy pravastatin [extracellular] <=> HCO3- [extracellular] + 3'-alpha,5'beta-dihydroxy-pravastatin / 3'-alpha5'beta6'beta-trihydroxy pravastatin [cytosol]
   Genes: SLCO1B1 or SLCO2B1
   Evidence: PMID 17177112

126. uptake of 3-hydroxy pravastatin by hepatocytes (MAR12378)
   HCO3- [cytosol] + 3'-S-hydroxy-pravastatin [extracellular] <=> HCO3- [extracellular] + 3'-S-hydroxy-pravastatin [cytosol]
   Genes: SLCO1B1 or SLCO2B1
   Evidence: PMID 17177112

127. uptake of 3-alpha-iso-pravastatin by hepatocytes (MAR12385)
   HCO3- [cytosol] + 3-alpha-iso-pravastatin [extracellular] <=> HCO3- [extracellular] + 3-alpha-iso-pravastatin [cytosol]
   Genes: SLCO1B1 or SLCO2B1
   Evidence: PMID 17177112

128. uptake of 4-hydroxy-atorvastatin-acid into hepatocytes (MAR12396)
   HCO3- [cytosol] + 4-hydroxy-atorvastatin-acid / para-hydroxy-atorvastatin acid [extracellular] <=> HCO3- [extracellular] + 4-hydroxy-atorvastatin-acid / para-hydroxy-atorvastatin acid [cytosol]
   Genes: SLCO1B1 or SLCO2B1
   Note: https://link.springer.com/chapter/10.1007/978-1-4419-0840-7_2

129. uptake of 4-hydroxy-atorvastatin-lactone into hepatocytes (MAR12401)
   HCO3- [cytosol] + 4-hydroxy-atorvastatin-lactone / para-hydroxy-atorvastatin lactone [extracellular] <=> HCO3- [extracellular] + 4-hydroxy-atorvastatin-lactone / para-hydroxy-atorvastatin lactone [cytosol]
   Genes: SLCO1B1 or SLCO2B1
   Note: https://link.springer.com/chapter/10.1007/978-1-4419-0840-7_2

130. uptake of 6-epi-pravastatin by hepatocytes (MAR12431)
   HCO3- [cytosol] + 6-epipravastatin [extracellular] <=> HCO3- [extracellular] + 6-epipravastatin [cytosol]
   Genes: SLCO1B1 or SLCO2B1
   Evidence: PMID 17177112

131. uptake of atorvastatin by enterocytes (MAR12510)
   HCO3- [cytosol] + atorvastatin-acid [extracellular] <=> HCO3- [extracellular] + atorvastatin-acid [cytosol]
   Genes: SLCO2B1
   Note: https://link.springer.com/chapter/10.1007/978-1-4419-0840-7_2

132. uptake of atorvastatin-lactone into hepatocytes (MAR12518)
   HCO3- [cytosol] + atorvastatin-lactone [extracellular] <=> HCO3- [extracellular] + atorvastatin-lactone [cytosol]
   Genes: SLCO1B1 or SLCO2B1
   Note: https://link.springer.com/chapter/10.1007/978-1-4419-0840-7_2

133. cerivastatin uptake by hepatocytes (MAR12551)
   HCO3- [cytosol] + cerivastatin [extracellular] <=> HCO3- [extracellular] + cerivastatin [cytosol]
   Genes: SLCO1B1
   Note: https://link.springer.com/chapter/10.1007/978-1-4419-0840-7_2

134. uptake of fluvastatin by enterocytes (MAR12727)
   HCO3- [cytosol] + fluvastatin [extracellular] <=> HCO3- [extracellular] + fluvastatin [cytosol]
   Genes: SLCO2B1
   Note: https://link.springer.com/chapter/10.1007/978-1-4419-0840-7_2

135. uptake of pitavastatin by enterocytes (MAR12820)
   HCO3- [cytosol] + pitavastatin [extracellular] <=> HCO3- [extracellular] + pitavastatin [cytosol]
   Genes: SLCO1A2 or SLCO2B1
   Note: https://link.springer.com/chapter/10.1007/978-1-4419-0840-7_2

136. uptake of pravastatin by enterocytes (MAR12826)
   HCO3- [cytosol] + pravastatin [extracellular] <=> HCO3- [extracellular] + pravastatin [cytosol]
   Genes: SLCO2B1
   Evidence: PMID 12724351
   Note: https://link.springer.com/chapter/10.1007/978-1-4419-0840-7_2

137. uptake of rosuvastatin by enterocytes (MAR12835)
   HCO3- [cytosol] + rosuvastatin [extracellular] <=> HCO3- [extracellular] + rosuvastatin [cytosol]
   Genes: SLCO1A2 or SLCO2B1
   Note: https://link.springer.com/chapter/10.1007/978-1-4419-0840-7_2

138. uptake of simvastatin by hepatocytes (MAR12847)
   HCO3- [cytosol] + simvastatin lactone form [extracellular] <=> HCO3- [extracellular] + simvastatin lactone form [cytosol]
   Genes: SLCO1B1
   Evidence: PMID 21245207, 19785645, 21942630
   Note: https://link.springer.com/chapter/10.1007/978-1-4419-0840-7_2

139. efflux of simvastatin by P-gp from the enterocytes into lumen (MAR12841), EC 3.6.3.44
   ATP [cytosol] + H2O [cytosol] + simvastatin lactone form [cytosol] => ADP [cytosol] + H+ [cytosol] + Pi [cytosol] + simvastatin lactone form [extracellular]
   Genes: ABCB1
   Evidence: PMID 15616150

140. uptake of simvastatin by enterocytes (MAR12846)
   simvastatin lactone form [extracellular] <=> simvastatin lactone form [cytosol]
   Evidence: PMID 16714062

141. conversion of simvastatin pro-drug to active form (MAR12844), EC 3.1.1.2
   H2O + simvastatin lactone form => H+ + simvastatin dihydroxy acid form  (cytosol)
   Genes: PON3
   Evidence: PMID 1976071, 9321523, 1971563, 11950779